Inositol phosphate metabolism in Ehrlichia chaffeensis str. Liberty
Subsystem of 1249653.3 (emmamglass/Bacterial_Pathogens_GENRE_Database), a genome-scale metabolic model of Ehrlichia chaffeensis str. Liberty. It holds 3 reactions and 1 gene.
The model file names no subsystems; reactions are grouped by the subsystem or pathway that their identifiers have in BiGG, VMH, KEGG or MetaCyc, so a group may be only a fragment of its pathway.
Gene identifiers with a prefix, such as echa:ECHHL_0686, appear to be sequence matches in KEGG and can belong to other species.

reaction | equation | compartment | EC | gene rule | PMID
1D-myo-Inositol 1-phosphate phosphohydrolase | Inositol 1-phosphate + H2O => L-Inositol + Phosphate | cytosol | 3.1.3.25 | echa:ECHHL_0686 | -
CDPdiacylglycerol:myo-inositol 3-phosphatidyltransferase | L-Inositol + CDP-diacylglycerol <=> 1-Phosphatidyl-myo-inositol + CMP + H+ | cytosol | 2.7.8.11 | - | -
1D-myo-Inositol 4-phosphate phosphohydrolase | Inositol 4-phosphate + H2O => Phosphate + L-Inositol | cytosol | 3.1.3.25 | echa:ECHHL_0686 | -